Glyoxylate Metabolism in an organism or community that the file does not name
Subsystem of SRR9205626.asm1 (Gibbons-Lab/2021_microbiome_course_data), a genome-scale metabolic model of an organism or community that the file does not name. It holds 5 reactions and 3 genes.
The model file names no subsystems; reactions are grouped by the subsystem or pathway that their identifiers have in BiGG, VMH, KEGG or MetaCyc, so a group may be only a fragment of its pathway.

1. Dehydroglycine Hydratase (DHGLYH)
   Dehydroglycine + H2O + H+ → Glyoxylate + Ammonium  (cytosol)
   Genes: none (spontaneous)

2. Glyoxalate carboligase (GLXCL), EC 4.1.1.47
   2 Glyoxylate + H+ → 2-Hydroxy-3-oxopropanoate + CO2  (cytosol)
   Genes: k141_94_61

3. Glycolate dehydrogenase (NAD) (GLYCLTDx), EC 1.1.1.26, 1.1.1.29, 1.1.1.79
   Glyoxylate + H+ + Nicotinamide adenine dinucleotide - reduced → Glycolate + Nicotinamide adenine dinucleotide  (cytosol)
   Genes: k141_86_334

4. Glycolate dehydrogenase (NADP) (GLYCLTDy), EC 1.1.1.79
   Glyoxylate + H+ + Nicotinamide adenine dinucleotide phosphate - reduced → Glycolate + Nicotinamide adenine dinucleotide phosphate  (cytosol)
   Genes: k141_86_334

5. Glycerate kinase (GLYCK), EC 2.7.1.31
   ATP + (R)-Glycerate → 3-Phospho-D-glycerate + ADP + H+  (cytosol)
   Genes: k141_66_6

Genes: k141_94_61, k141_66_6, k141_86_334